AGORA2 Staphylococcus aureus subsp aureus MRGR3: Transport, extracellular (part 2 of 2)
Organism: Staphylococcus aureus subsp aureus MRGR3
188 reactions and 145 genes.

- ATP [cytosol] + Glycylproline [extracellular space] + H2O [cytosol] -> ADP [cytosol] + Glycylproline [cytosol] + H+ [cytosol] + phosphate [cytosol]. Glycyl-L-proline transport via ABC system, encoded by (MRGR3_RS07825 or MRGR3_RS07845) or (MRGR3_RS07815 or MRGR3_RS07855) or (MRGR3_RS07820 or MRGR3_RS07840) or MRGR3_RS14865 or (MRGR3_RS07835 or MRGR3_RS18030 or MRGR3_RS07830). MetaNetX MNXR27780.
- ATP [cytosol] + Glycyl-L-tyrosine [extracellular space] + H2O [cytosol] -> ADP [cytosol] + Glycyl-L-tyrosine [cytosol] + H+ [cytosol] + phosphate [cytosol]. Glycyl-L-tyrosine transport via ABC system, encoded by (MRGR3_RS07845 or MRGR3_RS07825) or (MRGR3_RS07855 or MRGR3_RS07815) or (MRGR3_RS07820 or MRGR3_RS07840) or MRGR3_RS14865 or (MRGR3_RS07835 or MRGR3_RS07830 or MRGR3_RS18030). MetaNetX MNXR29611.
- Glycine [extracellular space] + H+ [extracellular space] <-> Glycine [cytosol] + H+ [cytosol]. Glycine Reversible Transport via Proton Symport, encoded by 1137133.3.1917_7.peg or 1137133.3.2128_7.peg. MetaNetX MNXR100368.
- H2O [extracellular space] <-> H2O [cytosol]. H2O Transport via Diffusion, no gene assigned. MetaNetX MNXR98641.
- Hydrogen sulfide [extracellular space] <-> Hydrogen sulfide [cytosol]. h2s transport (diffusion), no gene assigned. MetaNetX MNXR31666.
- ATP [cytosol] + H2O [cytosol] + Protoheme [extracellular space] -> ADP [cytosol] + H+ [cytosol] + Protoheme [cytosol] + phosphate [cytosol]. Heme transport via ABC system (EC 3.6.3.41), encoded by MRGR3_RS05040 and (MRGR3_RS13655 or MRGR3_RS05045 or MRGR3_RS11285) and MRGR3_RS05035. MetaNetX MNXR76153.
- ATP [cytosol] + H2O [cytosol] + Hg2+ [cytosol] -> ADP [cytosol] + H+ [cytosol] + Hg2+ [extracellular space] + phosphate [cytosol]. Mercury (Hg+2) ABC transporter, encoded by MRGR3_RS10280. MetaNetX MNXR2956.
- L-histidine [cytosol] <-> L-histidine [extracellular space]. Transport of L-Histidine by Y+ Transporter, encoded by 1137133.3.1389_16.peg.
- 4-Amino-5-hydroxymethyl-2-methylpyrimidine [extracellular space] + ATP [cytosol] + H2O [cytosol] -> 4-Amino-5-hydroxymethyl-2-methylpyrimidine [cytosol] + ADP [cytosol] + H+ [cytosol] + phosphate [cytosol]. Hydroxymethylpyrimidine transport via ABC, encoded by 1137133.3.1469_29.peg.
- H+ [extracellular space] + L-isoleucine [extracellular space] <-> H+ [cytosol] + L-isoleucine [cytosol]. L-isoleucine reversible transport via proton symport, encoded by MRGR3_RS13110 or MRGR3_RS14255 or MRGR3_RS18260. MetaNetX MNXR3095.
- H+ [extracellular space] + Inosine [extracellular space] <-> H+ [cytosol] + Inosine [cytosol]. Inosine Transport in via Proton Symport, Reversible, encoded by MRGR3_RS08685. MetaNetX MNXR100850.
- Lactose [extracellular space] + Phosphoenolpyruvate [cytosol] -> Lactose 6-phosphate [cytosol] + Pyruvate [cytosol]. Lactose transport via PEP:Pyr PTS (EC 2.8.3.1), encoded by MRGR3_RS12795 or MRGR3_RS12790 or MRGR3_RS12795. MetaNetX MNXR3198.
- H+ [extracellular space] + L-leucine [extracellular space] <-> H+ [cytosol] + L-leucine [cytosol]. L-leucine reversible transport via proton symport, encoded by MRGR3_RS18260 or MRGR3_RS13110 or MRGR3_RS14255. MetaNetX MNXR3223.
- H+ [extracellular space] + L-lysine [cytosol] -> H+ [cytosol] + L-lysine [extracellular space]. L-lysine transport out via proton antiport (cytoplasm to extracellular), encoded by MRGR3_RS14320.
- H+ [extracellular space] + L-lactate [extracellular space] <-> H+ [cytosol] + L-lactate [cytosol]. L-Lactate Reversible Transport via Proton Symport, encoded by MRGR3_RS15435. MetaNetX MNXR101277.
- L-malate [extracellular space] + Sodium [extracellular space] <-> L-malate [cytosol] + Sodium [cytosol]. na1[c]/malate symporter, encoded by MRGR3_RS05715. MetaNetX MNXR27594.
- H+ [extracellular space] + L-malate [extracellular space] <-> H+ [cytosol] + L-malate [cytosol]. L-malate reversible transport via proton symport, encoded by MRGR3_RS05715. MetaNetX MNXR3409.
- ATP [cytosol] + H2O [cytosol] + Maltohexaose [extracellular space] -> ADP [cytosol] + H+ [cytosol] + Maltohexaose [cytosol] + phosphate [cytosol]. maltohexaose transport via ABC system, encoded by MRGR3_RS18155 or MRGR3_RS18150 or MRGR3_RS18165 or MRGR3_RS18160. MetaNetX MNXR55687.
- ATP [cytosol] + H2O [cytosol] + maltotriose [extracellular space] -> ADP [cytosol] + H+ [cytosol] + maltotriose [cytosol] + phosphate [cytosol]. Maltotriose transport via ABC system (EC 3.6.3), encoded by MRGR3_RS18165 and MRGR3_RS18155 and MRGR3_RS18160 and MRGR3_RS18150. MetaNetX MNXR55689.
- ATP [cytosol] + H2O [cytosol] + Maltose [extracellular space] -> ADP [cytosol] + H+ [cytosol] + Maltose [cytosol] + phosphate [cytosol]. maltose transport via ABC system (EC 3.6.3.19), encoded by MRGR3_RS18165 or MRGR3_RS18165 or (MRGR3_RS18150 and MRGR3_RS18160 and MRGR3_RS18155). MetaNetX MNXR3403.
- Maltose [extracellular space] + Phosphoenolpyruvate [cytosol] -> Maltose 6-phosphate [cytosol] + Pyruvate [cytosol]. maltose transport via PEP:Pyr PTS, encoded by MRGR3_RS11515 and unknown gene and MRGR3_RS17995 and MRGR3_RS17995. MetaNetX MNXR3404.
- D-Mannose 6-phosphate [extracellular space] + 2 phosphate [cytosol] -> D-Mannose 6-phosphate [cytosol] + 2 phosphate [extracellular space]. Mannose-6-phosphate transport via phosphate antiport, encoded by MRGR3_RS18125. MetaNetX MNXR3419.
- ATP [cytosol] + H2O [cytosol] + D-Mannose [extracellular space] -> ADP [cytosol] + H+ [cytosol] + D-Mannose [cytosol] + phosphate [cytosol]. mannose transport via ABC transporter, no gene assigned.
- D-Mannose [extracellular space] + Phosphoenolpyruvate [cytosol] -> D-Mannose 6-phosphate [cytosol] + Pyruvate [cytosol]. D-mannose transport via PEP:Pyr PTS, encoded by MRGR3_RS05455 and MRGR3_RS05455 and unknown gene and MRGR3_RS11515 and MRGR3_RS05455. MetaNetX MNXR3429.
- ATP [cytosol] + H2O [cytosol] + L-methionyl-L-alanine [extracellular space] -> ADP [cytosol] + H+ [cytosol] + L-methionyl-L-alanine [cytosol] + phosphate [cytosol]. L-methionyl-L-alanine transport via ABC system, encoded by (MRGR3_RS07825 or MRGR3_RS07845) or (MRGR3_RS07855 or MRGR3_RS07815) or (MRGR3_RS07840 or MRGR3_RS07820) or MRGR3_RS14865 or (MRGR3_RS07830 or MRGR3_RS18030 or MRGR3_RS07835). MetaNetX MNXR79907.
- ATP [cytosol] + H2O [cytosol] + D-Methionine [extracellular space] -> ADP [cytosol] + H+ [cytosol] + D-Methionine [cytosol] + phosphate [cytosol]. D-methionine transport via ABC system, encoded by (MRGR3_RS07320 or MRGR3_RS15900) and unknown gene and (MRGR3_RS07325 or MRGR3_RS15905). MetaNetX MNXR3489.
- ATP [cytosol] + H2O [cytosol] + L-Methionine Sulfoxide [extracellular space] -> ADP [cytosol] + H+ [cytosol] + L-Methionine Sulfoxide [cytosol] + phosphate [cytosol]. L-methionine S-oxide transport via ABC system, encoded by (MRGR3_RS07320 or MRGR3_RS15900) and unknown gene and (MRGR3_RS07325 or MRGR3_RS15905). MetaNetX MNXR3496.
- ATP [cytosol] + H2O [cytosol] + L-methionine-R-sulfoxide [extracellular space] -> ADP [cytosol] + H+ [cytosol] + L-methionine-R-sulfoxide [cytosol] + phosphate [cytosol]. L-methionine R-oxide transport via ABC system, encoded by (MRGR3_RS15905 or MRGR3_RS07325) and unknown gene and (MRGR3_RS07320 or MRGR3_RS15900). MetaNetX MNXR27805.
- ATP [cytosol] + H2O [cytosol] + L-methionine [extracellular space] -> ADP [cytosol] + H+ [cytosol] + L-methionine [cytosol] + phosphate [cytosol]. L-methionine transport via ABC system, encoded by 1137133.3.2291_23.peg or 1137133.3.2293_25.peg or 1137133.3.341_28.peg or 1137133.3.343_26.peg or 1137133.3.665_23.peg or 1137133.3.667_25.peg. MetaNetX MNXR3503.
- H+ [extracellular space] + L-methionine [extracellular space] <-> H+ [cytosol] + L-methionine [cytosol]. L-methionine reversible transport via proton symport, encoded by 1137133.3.1379.peg.
- Menaquinone 8 [cytosol] <-> Menaquinone 8 [extracellular space]. Menaquinone Secretion/ Uptake (Menaquinone 8), no gene assigned.
- D-Mannitol [extracellular space] + Phosphoenolpyruvate [cytosol] -> D-Mannitol 1-phosphate [cytosol] + Pyruvate [cytosol]. mannitol transport via PEP:Pyr PTS, encoded by MRGR3_RS18580 and MRGR3_RS18570 and MRGR3_RS18570 and unknown gene and MRGR3_RS11515. MetaNetX MNXR38088.
- ATP [cytosol] + H2O [cytosol] + Mn2+ [extracellular space] -> ADP [cytosol] + H+ [cytosol] + Mn2+ [cytosol] + phosphate [cytosol]. manganese transport via ABC system (EC 3.6.3.35), encoded by MRGR3_RS18820 and unknown gene and MRGR3_RS18830 and MRGR3_RS18825. MetaNetX MNXR19986.
- H+ [extracellular space] + Mn2+ [extracellular space] -> H+ [cytosol] + Mn2+ [cytosol]. manganese transport in via proton symport, encoded by MRGR3_RS11630. MetaNetX MNXR69476.
- Menaquinone 7 [cytosol] -> Menaquinone 7 [extracellular space]. Menaquinone 7 secretion, no gene assigned.
- H+ [cytosol] + Nicotinate [cytosol] <-> H+ [extracellular space] + Nicotinate [extracellular space]. Nicotinic acid transport by proton symport reversible, no gene assigned.
- H+ [extracellular space] + Sodium [cytosol] -> H+ [cytosol] + Sodium [extracellular space]. sodium transport out via proton antiport, encoded by (MRGR3_RS18835 or MRGR3_RS15030 or MRGR3_RS11140) or ((MRGR3_RS18835 or MRGR3_RS11140 or MRGR3_RS15030) and MRGR3_RS12215).
- H+ [cytosol] + Nicotinamide [cytosol] <-> H+ [extracellular space] + Nicotinamide [extracellular space]. Nicotinamide transport by proton symport reversible, no gene assigned. MetaNetX MNXR29121.
- Ammonium [extracellular space] <-> Ammonium [cytosol]. Transport of Ammonium ion (EC 3.2.1.18), no gene assigned. MetaNetX MNXR82602.
- ATP [cytosol] + H2O [cytosol] + nickel [extracellular space] -> ADP [cytosol] + H+ [cytosol] + nickel [cytosol] + phosphate [cytosol]. nickel transport via ABC system (EC 3.6.3.24), encoded by MRGR3_RS05730. MetaNetX MNXR19978.
- H+ [extracellular space] + Nitrate [extracellular space] -> H+ [cytosol] + Nitrate [cytosol]. nitrate transport in via proton symport, encoded by MRGR3_RS15325. MetaNetX MNXR3846.
- Nitrite [cytosol] + Nitrate [extracellular space] -> Nitrite [extracellular space] + Nitrate [cytosol]. nitrate transport in via nitrite antiport, encoded by 1137133.3.2179_9.peg.
- O2 [extracellular space] -> O2 [cytosol]. O2 transport in via diffusion, no gene assigned.
- ATP [cytosol] + H2O [cytosol] + Lead [cytosol] -> ADP [cytosol] + H+ [cytosol] + Lead [extracellular space] + phosphate [cytosol]. Lead (Pb+2) ABC transporter, encoded by MRGR3_RS10280. MetaNetX MNXR94339.
- Pimelate [extracellular space] <-> Pimelate [cytosol]. pimelate transport via diffusion, reversible, no gene assigned.
- ATP [cytosol] + H2O [cytosol] + phosphate [extracellular space] -> ADP [cytosol] + H+ [cytosol] + 2 phosphate [cytosol]. phosphate transport via ABC system (EC 3.6.3.27), encoded by MRGR3_RS08720 and MRGR3_RS08710 and MRGR3_RS08715 and MRGR3_RS08705. MetaNetX MNXR4293.
- H+ [extracellular space] + phosphate [extracellular space] -> H+ [cytosol] + phosphate [cytosol]. PIt6b irreversible, encoded by MRGR3_RS18660.
- 3 Sodium [extracellular space] + phosphate [extracellular space] -> 3 Sodium [cytosol] + phosphate [cytosol]. PIt7ir, encoded by MRGR3_RS13615.
- Sodium [extracellular space] + (R)-Pantothenate [extracellular space] -> Sodium [cytosol] + (R)-Pantothenate [cytosol]. Pantothenate sodium symporter, encoded by 1137133.3.1331_1.peg. MetaNetX MNXR103054.
- H+ [cytosol] + Diphosphate [cytosol] -> H+ [extracellular space] + Diphosphate [extracellular space]. Diphosphate export via proton symport, encoded by MRGR3_RS18660. MetaNetX MNXR29077.
- L-proline [extracellular space] <-> L-proline [cytosol]. Transport of Proline via Pat4, encoded by MRGR3_RS15525. MetaNetX MNXR4457.
- H+ [extracellular space] + L-proline [extracellular space] -> H+ [cytosol] + L-proline [cytosol]. L proline transport in via proton symport, encoded by MRGR3_RS15525.
- Sodium [extracellular space] + L-proline [extracellular space] -> Sodium [cytosol] + L-proline [cytosol]. Na+/Proline-L Symporter, encoded by MRGR3_RS10775. MetaNetX MNXR103197.
- ATP [cytosol] + H2O [cytosol] + Putrescine [extracellular space] -> ADP [cytosol] + H+ [cytosol] + phosphate [cytosol] + Putrescine [cytosol]. Putrescine-ABC transport (EC 3.6.3.31), encoded by MRGR3_RS11610 and unknown genes and MRGR3_RS11615 and unknown gene and MRGR3_RS11605 and MRGR3_RS11600. MetaNetX MNXR29076.
- H+ [extracellular space] + Riboflavin [extracellular space] <-> H+ [cytosol] + Riboflavin [cytosol]. riboflavin transport in via proton symport reversible, encoded by MRGR3_RS17005. MetaNetX MNXR4624.
- Phosphoenolpyruvate [cytosol] + Salicin [extracellular space] -> Pyruvate [cytosol] + Salicin 6-phosphate [cytosol]. salicin transport via PEP:Pyr PTS, encoded by unknown genes and MRGR3_RS11515 and unknown gene. MetaNetX MNXR55898.
- Phosphoenolpyruvate [cytosol] + D-glucitol [extracellular space] -> Pyruvate [cytosol] + D-Sorbitol 6-phosphate [cytosol]. D sorbitol transport via PEPPyr PTS, encoded by MRGR3_RS11515 and unknown genes. MetaNetX MNXR4785.
- H+ [extracellular space] + L-serine [extracellular space] <-> H+ [cytosol] + L-serine [cytosol]. L-serine reversible transport via proton symport, encoded by MRGR3_RS13845 or MRGR3_RS15035. MetaNetX MNXR104352.
- ATP [cytosol] + H2O [cytosol] + Siroheme [extracellular space] -> ADP [cytosol] + H+ [cytosol] + phosphate [cytosol] + Siroheme [cytosol]. Siroheme transport via ABC system, no gene assigned.
- H+ [extracellular space] + sulfate [extracellular space] <-> H+ [cytosol] + sulfate [cytosol]. sulfate transport in via proton symport, no gene assigned. MetaNetX MNXR4870.
- ATP [cytosol] + H2O [cytosol] + Spermidine [extracellular space] -> ADP [cytosol] + H+ [cytosol] + phosphate [cytosol] + Spermidine [cytosol]. spermidine transport via ABC system (EC 3.6.3.31), encoded by unknown gene and MRGR3_RS11610 and unknown gene and MRGR3_RS11615 and unknown gene and MRGR3_RS11605 and MRGR3_RS11600. MetaNetX MNXR29075.
- H+ [extracellular space] + Succinate [extracellular space] <-> H+ [cytosol] + Succinate [cytosol]. succinate transport via proton symport, no gene assigned. MetaNetX MNXR4949.
- Phosphoenolpyruvate [cytosol] + Sucrose [extracellular space] -> Pyruvate [cytosol] + Sucrose 6-phosphate [cytosol]. sucrose transport via PEP:Pyr PTS (EC 2.7.1.69), encoded by MRGR3_RS15370 and unknown gene and MRGR3_RS11515 and MRGR3_RS15370. MetaNetX MNXR4963.
- H+ [extracellular space] + Thymidine [extracellular space] <-> H+ [cytosol] + Thymidine [cytosol]. Thymidine Transport in via Proton Symport Reversible, encoded by MRGR3_RS08685. MetaNetX MNXR5042.
- Sodium [extracellular space] + Thymidine [extracellular space] -> Sodium [cytosol] + Thymidine [cytosol]. Thymidine Transport in via Sodium Symport, encoded by MRGR3_RS13070. MetaNetX MNXR104819.
- ATP [cytosol] + H2O [cytosol] + Thiamin [extracellular space] -> ADP [cytosol] + H+ [cytosol] + phosphate [cytosol] + Thiamin [cytosol]. thiamine transport via ABC system, no gene assigned. MetaNetX MNXR5051.
- Thiamin [extracellular space] <-> Thiamin [cytosol]. Thiamine Transprot (Passive - Red Blood Cell), no gene assigned. MetaNetX MNXR104831.
- H+ [extracellular space] + Trimethylamine N-oxide [extracellular space] <-> H+ [cytosol] + Trimethylamine N-oxide [cytosol]. Trimethylamine N-oxide transport via proton symport, reversible, no gene assigned.
- H+ [extracellular space] + trimethylamine [extracellular space] <-> H+ [cytosol] + trimethylamine [cytosol]. Trimethylamine transport via proton symport, reversible, no gene assigned.
- Phosphoenolpyruvate [cytosol] + Trehalose [extracellular space] -> Pyruvate [cytosol] + alpha,alpha-Trehalose 6-phosphate [cytosol]. trehalose transport via PEP:Pyr PTS (EC 2.7.1.69), encoded by MRGR3_RS15955 and MRGR3_RS11515 and unknown gene and MRGR3_RS15955. MetaNetX MNXR5126.
- H+ [extracellular space] + uracil [extracellular space] -> H+ [cytosol] + uracil [cytosol]. uracil transport in via proton symport, encoded by MRGR3_RS04365.
- Urea [extracellular space] <-> Urea [cytosol]. Urea Transport via Facilitate Diffusion, encoded by MRGR3_RS12290. MetaNetX MNXR105156.
- H+ [extracellular space] + Uridine [extracellular space] <-> H+ [cytosol] + Uridine [cytosol]. Uridine Transport in via Proton Symport Reversible, encoded by MRGR3_RS08685. MetaNetX MNXR5310.
- Sodium [extracellular space] + Uridine [extracellular space] -> Sodium [cytosol] + Uridine [cytosol]. Uridine Transport in via Sodium Symport, encoded by MRGR3_RS13070. MetaNetX MNXR105167.
- H+ [extracellular space] + L-valine [extracellular space] <-> H+ [cytosol] + L-valine [cytosol]. L-valine reversible transport via proton symport, encoded by MRGR3_RS14255 or MRGR3_RS13110 or MRGR3_RS18260. MetaNetX MNXR5323.
- H+ [extracellular space] + Xanthine [extracellular space] -> H+ [cytosol] + Xanthine [cytosol]. xanthine transport in via proton symport, encoded by 1137133.3.491.peg.
- ATP [cytosol] + H2O [cytosol] + Zinc [extracellular space] -> ADP [cytosol] + H+ [cytosol] + phosphate [cytosol] + Zinc [cytosol]. zinc transport via ABC system (EC 3.6.3.5), encoded by MRGR3_RS16660 and unknown gene and MRGR3_RS16665. MetaNetX MNXR5385.
- L-glutamate [extracellular space] + Sodium [extracellular space] -> L-glutamate [cytosol] + Sodium [cytosol]. Major Facilitator (Mfs) Tcdb:2.A.18.6.3, encoded by MRGR3_RS10930.
- formaldehyde [extracellular space] <-> formaldehyde [cytosol]. Free Diffusion, no gene assigned. MetaNetX MNXR99238.
- Chloride [extracellular space] <-> Chloride [cytosol]. Major Facilitator(MFS) TCDB:2.A.1.14.6, no gene assigned. MetaNetX MNXR1218.
- 7-Aminoclonazepam [extracellular space] <-> 7-Aminoclonazepam [cytosol]. 7-Aminoclonazepam transport, reversible, hypothetical reaction, no gene assigned.
- 7-Amino Nitrozepam [extracellular space] <-> 7-Amino Nitrozepam [cytosol]. 7-Amino Nitrozepam transport, reversible, hypothetical reaction, no gene assigned.
- Chloramphenicol [extracellular space] <-> Chloramphenicol [cytosol]. Chloramphenicol transport, reversible, hypothetical reaction, no gene assigned.
- Clonazepam [extracellular space] <-> Clonazepam [cytosol]. Clonazepam transport, reversible, hypothetical reaction, no gene assigned.
- Nitrosochloramphenicol [extracellular space] <-> Nitrosochloramphenicol [cytosol]. Nitrosochloramphenicol transport, reversible, hypothetical reaction, no gene assigned.
- Nitrazepam, Benzalin, Neozepam [extracellular space] <-> Nitrazepam, Benzalin, Neozepam [cytosol]. Nitrazepam transport, reversible, hypothetical reaction, no gene assigned.
- Adenosylcobalamin [extracellular space] + ATP [cytosol] + H2O [cytosol] -> Adenosylcobalamin [cytosol] + ADP [cytosol] + H+ [cytosol] + phosphate [cytosol]. Adenosylcobalamin transport via ABC system, encoded by 1137133.3.213_55.peg or 1137133.3.2865_55.peg. MetaNetX MNXR79875.
- Adenosylcobalamin [cytosol] -> Adenosylcobalamin [extracellular space]. Release of B12 by SIMPle Diffusion, no gene assigned.
- ATP [cytosol] + Cob(I)alamin [extracellular space] + H2O [cytosol] -> ADP [cytosol] + Cob(I)alamin [cytosol] + H+ [cytosol] + phosphate [cytosol]. Cob(1)alamin transport via ABC system (EC 3.6.3.33), no gene assigned. MetaNetX MNXR81871.
- Cob(I)alamin [cytosol] -> Cob(I)alamin [extracellular space]. Cobalamin secretion, no gene assigned.
- ATP [cytosol] + Cu2+ [extracellular space] + H2O [cytosol] -> ADP [cytosol] + Cu2+ [cytosol] + H+ [cytosol] + phosphate [cytosol]. Copper transport via ABC system (EC 3.6.3.4), encoded by MRGR3_RS10280. MetaNetX MNXR19990.
- ATP [cytosol] + Cu2+ [cytosol] + H2O [cytosol] -> ADP [cytosol] + Cu2+ [extracellular space] + H+ [cytosol] + phosphate [cytosol]. Copper export via ATPase (EC 3.6.3, 3.6.3.4), encoded by MRGR3_RS10280. MetaNetX MNXR19990.
- ATP [cytosol] + H2O [cytosol] + potassium [extracellular space] -> ADP [cytosol] + H+ [extracellular space] + potassium [cytosol] + phosphate [cytosol]. H+/K+ Gastric/Non-Gastric P-ATPase And ABC ATPase (EC 3.6.3.10, 3.6.3.12), encoded by MRGR3_RS08285 or MRGR3_RS08280 or MRGR3_RS08290. MetaNetX MNXR100657.
- potassium [extracellular space] <-> potassium [cytosol]. potassium transport via uniport reversible (facilitated diffusion), no gene assigned. MetaNetX MNXR3189.
- H+ [extracellular space] + potassium [cytosol] -> H+ [cytosol] + potassium [extracellular space]. potassium proton antiporter irreversible, encoded by MRGR3_RS11535.
- potassium [cytosol] + Ammonium [extracellular space] -> potassium [extracellular space] + Ammonium [cytosol]. ammonium transport out via K+ antiport, encoded by MRGR3_RS09820. MetaNetX MNXR83450.
- ATP [cytosol] + H2O [cytosol] + magnesium [extracellular space] -> ADP [cytosol] + H+ [cytosol] + magnesium [cytosol] + phosphate [cytosol]. magnesium transport via ABC system (EC 3.6.3.2), no gene assigned. MetaNetX MNXR3513.
- magnesium [cytosol] <-> magnesium [extracellular space]. magnesium transport in/out via permease (no H+), encoded by MRGR3_RS10920 or MRGR3_RS15375. MetaNetX MNXR3516.
- ATP [cytosol] + H2O [cytosol] + D-ribose [cytosol] -> ADP [cytosol] + H+ [cytosol] + phosphate [cytosol] + D-ribose [extracellular space]. D-ribose transport out via ABC system, encoded by unknown genes and MRGR3_RS17840. MetaNetX MNXR69860.
- ATP [cytosol] + H2O [cytosol] + D-ribose [extracellular space] -> ADP [cytosol] + H+ [cytosol] + phosphate [cytosol] + D-ribose [cytosol]. D-ribose transport via ABC system (EC 3.6.3.17), encoded by (unknown gene and MRGR3_RS17840 and unknown genes or MRGR3_RS17835. MetaNetX MNXR69860.